KBase model GCF_000284115.1: Biotin metabolism
Organism: Phycisphaera mikurensis NBRC 102666
3 reactions and 3 genes.
The model file names no subsystems; reactions are grouped by the subsystem or pathway that their identifiers have in BiGG, VMH, KEGG or MetaCyc, so a group may be only a fragment of its pathway.

1. 6-Carboxyhexanoyl-CoA:L-alanine C-carboxyhexanoyltransferase (decarboxylating) (rxn02297_c0), EC 2.3.1.47
   L-Alanine + H+ + Pimeloyl-CoA => CoA + CO2 + 8-Amino-7-oxononanoate  (cytosol)
   Genes: PSMK_RS11635

2. S-Adenosyl-L-methionine:8-amino-7-oxononanoate aminotransferase (rxn02312_c0), EC 2.6.1.62
   S-Adenosyl-L-methionine + 8-Amino-7-oxononanoate <=> 7-8-Diaminononanoate + S-Adenosyl-4-methylthio-2-oxobutanoate  (cytosol)
   Genes: PSMK_RS02605

3. 7,8-Diaminononanoate:carbon-dioxide cyclo-ligase (rxn02277_c0), EC 6.3.3.3
   ATP + CO2 + 7-8-Diaminononanoate => ADP + Phosphate + 3 H+ + Dethiobiotin  (cytosol)
   Genes: PSMK_RS10275